Lactobacillus johnsonii N6.2 (Tjmoutinho/Lactobacillus): D-Glutamine and D-glutamate metabolism
Organism: Lactobacillus johnsonii N6.2
3 reactions and 2 genes.
The model file names no subsystems; reactions are grouped by the subsystem or pathway that their identifiers have in BiGG, VMH, KEGG or MetaCyc, so a group may be only a fragment of its pathway.

- L-Glutamate ⇌ D-Glutamate in the cytosol. glutamate racemase (EC 5.1.1.3), encoded by 1408186_._3_._peg_._460.
- ATP + D-Glutamate + UDP-N-acetylmuramoyl-L-alanine → ADP + Phosphate + H+ + UDP-N-acetylmuramoyl-L-alanyl-D-glutamate in the cytosol. UDP-N-acetylmuramoyl-L-alanine:D-glutamate ligase(ADP-forming) (EC 6.3.2.9), encoded by 1408186_._3_._peg_._1160.
- ATP + L-Alanine + UDP-MurNAc → ADP + Phosphate + H+ + UDP-N-acetylmuramoyl-L-alanine in the cytosol. UDP-N-acetylmuramate:L-alanine ligase (ADP-forming) (EC 6.3.2.8), no gene assigned.